EMBL GEMs Enterococcus hirae ATCC 9790: 4 hydroxyphenylacetate catabolism
Organism: Enterococcus hirae ATCC 9790
7 reactions and 1 gene.
The model file names no subsystems; reactions are grouped by the subsystem or pathway that their identifiers have in BiGG, VMH, KEGG or MetaCyc, so a group may be only a fragment of its pathway.

1. 4 hydroxyphenylacetate 3 monooxygenase FADH2 (4HOXPACMOF), EC 1.14.14.9
   FADH2 + O2 + 4-Hydroxyphenylacetate → FAD + H2O + 3-4-Dihydroxyphenylacetate  (cytosol)

2. 3 4 dihydroxyphenylacetate 2 3 dioxygenase (DHPDO), EC 1.13.11.15
   O2 + 3-4-Dihydroxyphenylacetate → H+ + 2-Hydroxy-5-carboxymethylmuconate-Semialdehyde  (cytosol)

3. 4 carboxy 2 hydroxymuconate 6 semialdehyde dehydrogenase (CMCMSAD), EC 1.2.1.60
   H2O + NAD+ + 2-Hydroxy-5-carboxymethylmuconate-Semialdehyde → 2 H+ + NADH + 5-Carboxymethyl-2-hydroxymuconate  (cytosol)
   Genes: I6I80_RS07150 [WP_010738048_1]

4. 5 carboxymethyl 2 hydroxymuconate delta isomerase (CMHMI), EC 5.3.3.10
   5-Carboxymethyl-2-hydroxymuconate → 5-Carboxy-2-oxohept-3-enedioate  (cytosol)

5. 5 carboxy 2 oxohept 3 enedioate decarboxylation (OPTCCL)
   H+ + 5-Carboxy-2-oxohept-3-enedioate → CO2 + 2-Hydroxyhepta-2-4-dienedioate  (cytosol)

6. 2hh24dd hydratase (2HH24DDH)
   H2O + 2-Hydroxyhepta-2-4-dienedioate → 4-Hydroxy-2-ketopimelate  (cytosol)

7. 4h2kpi Lyase (4H2KPILY), EC 4.1.2.52
   4-Hydroxy-2-ketopimelate → Pyruvate + Succinic semialdehyde  (cytosol)